Cardiolipin Biosynthesis CL(i-12:0/a-13:0/18:2(9Z,11Z)/i-24:0)[rac] (SMP0408205)

Organism: Mus musculus
Category: Metabolite Pathway / Metabolic

Summary
Cardiolipin (CL) is an important component of the inner mitochondrial membrane where it constitutes about 20% of the total lipid composition. It is essential for the optimal function of numerous enzymes that are involved in mitochondrial energy metabolism (Wikipedia). Cardiolipin biosynthesis occurs mainly in the mitochondria, but there also exists an alternative synthesis route for CDP-diacylglycerol that takes place in the endoplasmic reticulum. This second route may supplement this pathway. All membrane-localized enzymes are coloured dark green in the image. First, dihydroxyacetone phosphate (or glycerone phosphate) from glycolysis is used by the cytosolic enzyme glycerol-3-phosphate dehydrogenase [NAD(+)] to synthesize sn-glycerol 3-phosphate. Second, the mitochondrial outer membrane enzyme glycerol-3-phosphate acyltransferase esterifies an acyl-group to the sn-1 position of sn-glycerol 3-phosphate to form 1-acyl-sn-glycerol 3-phosphate (lysophosphatidic acid or LPA). Third, the enzyme 1-acyl-sn-glycerol-3-phosphate acyltransferase converts LPA into phosphatidic acid (PA or 1,2-diacyl-sn-glycerol 3-phosphate) by esterifying an acyl-group to the sn-2 position of the glycerol backbone. PA is then transferred to the inner mitochondrial membrane to continue cardiolipin synthesis. Fourth, magnesium-dependent phosphatidate cytidylyltransferase catalyzes the conversion of PA into CDP-diacylglycerol. Fifth, CDP-diacylglycerol--glycerol-3-phosphate 3-phosphatidyltransferase synthesizes phosphatidylglycerophosphate (PGP). Sixth, phosphatidylglycerophosphatase and protein-tyrosine phosphatase dephosphorylates PGP to form phosphatidylglycerol (PG). Last, cardiolipin synthase catalyzes the synthesis of cardiolipin by transferring a phosphatidyl group from a second CDP-diacylglycerol to PG. It requires a divalent metal cation cofactor.

References
PMID 3027100, PMID 3755721, PMID 3015943, PMID 1721057, PMID 16682971, PMID 16141072